Exchange and demand reactions in an organism or community that the file does not name
Subsystem of SRR9220386.asm1 (Gibbons-Lab/2021_microbiome_course_data), a genome-scale metabolic model of an organism or community that the file does not name. It holds 248 reactions.

Boundary reactions, cytosol, leaves the system: 4-Hydroxy-benzyl alcohol; 4-hydroxy-5-methyl-3(2H)-furanone; Lipoate (protein bound); Molybdate.
Boundary reactions, extracellular space, both ways: (S)-Propane-1,2-diol; 1,4-alpha-D-glucan; 2',3'-Cyclic AMP; 2',3'-Cyclic CMP; 2',3'-Cyclic GMP; 2',3'-Cyclic UMP; 2 hydroxy 3 methyl butanoate; 2 hydroxy 3 methyl pentanoate; 2 Hydroxymethyl phenol; 2 methylpropanoic acid; 2-Phosphoglycolate; 3 AMP; 3 CMP; 3 methylbutanoic acid; 3 UMP; 4-Aminobutanoate; Trans 4 Hydroxy L proline; 5-Aminopentanoate; 5-Dehydro-D-gluconate; 5'-deoxyribose; 5-Methylthio-D-ribose; 4-aminobenzoate-glutamate; L Arabinitol; L Arabinitol; Acetate; Acetaldehyde; N-Acetyl-D-glucosamine; N-Acetyl-D-mannosamine; N-Acetylmuramate; N-Acetylneuraminate; R Acetoin; Adenine; Adenosine; Agmatine; Beta-Alanine; Ala L asp L; Ala L glu L; Ala-L-Thr-L; D-Alanine; L-Alanine; Ala-Gln; Ala-His; Ala-Leu; L-alanylglycine; D-Allose; N-Acetyl-D-glucosamine(anhydrous)N-Acetylmuramic acid; L-Arabinose; Arbutin; L-Arginine; L-Ascorbate; L-Asparagine; D-Aspartate; L-Aspartate; Biotin; Calcium; Cellulose (n=4 repeating units); Cellobiose; Cys Gly; Methanethiol; Choline; N,N'-diacetylchitobiose; Citrate; Chloride; Carboxymycobactin T (R=8 carbon, final carbon is carboxyl group); CO2; Co2+; Copper; L-Cysteine; Cytidine; 2,3-dihydroxybenzoate; Diacetylchitobiose; Deoxyadenosine; DAMP; DCMP; Deoxycytidine; Dextrin; Deoxyguanosine; Dihydroxyacetone; Deoxyinosine; Deoxyribose; DTMP; DUMP; Deoxyuridine; Enterochelin; Fe2+; Iron (Fe3+); Fe(III)dicitrate; Ferrypyoverdine P putida KT2440 specific; Fe-enterobactin; Folate; Formate; N-Formimidoyl-L-glutamate; D-Fructose; L-Fucose; Fumarate; Sn-Glycero-3-phosphocholine; Sn-Glycero-3-phosphoethanolamine; Glycerophosphoglycerol; Sn-Glycero-3-phospho-1-inositol; Glycerophosphoserine; Beta D-Galactose; D-Galactose; Galactitol; D-Galacturonate; D-Glucosamine; D-Glucose; Alpha D-glucose; D Gluconate; D-Glucuronate; L-Glutamine; L-Glutamate; Beta-1,3/1,4-glucan (Barley, n=4, Glc beta1->3,4 Glc); Beta-1,3/1,4-glucan (Barley, n=6, Glc beta1->3,4 Glc); Gly asn L; Gly asp L; Gly-Cys; Glycine; Gly-Gln; Gly glu L; Gly-Leu; Gly-Met; Gly-Phe; Gly pro L C7H12N2O3; Gly-Tyr; D-Glyceraldehyde; Glycine betaine; Glycerol 3-phosphate; Glycerol; Glycine-glycine-glutamine tripeptide; Guanosine; Oxidized glutathione; Reduced glutathione; Guanine; Hydrogen peroxide; H2O; Hydrogen sulfide; H+; Hexadecanoate (n-C16:0); L-Histidine; Hydroquinone; Hexanoate (n-C6:0); Hypoxanthine; Isobutanol; L-Isoleucine; IMP; Myo-Inositol; Inosine; Iron bound extracellular staphyloferrin A; Iron bound extracellular staphyloferrin B; Potassium.
Boundary reactions, extracellular space, both ways: L-Lactate; Lactose; L-Leucine; Lipoate; Laminaribiose; L-Lysine; Lysine-glutamine-glycine tripeptide; Alpha Methyl D glucoside; L-Malate; Maltose; Maltoheptaose; Maltohexaose; Maltotriose; D-Mannose; 2(alpha-D-Mannosyl)-D-glycerate; Beta Methylglucoside; Methanol; Met L ala L C8H16N2O3S; D-Methionine; L-Methionine; L methionine R oxide; L Methionine S oxide; L-methionine-R-sulfoxide; L-Methionine Sulfoxide; Magnesium; Manganese; D-Mannitol 1-phosphate; D-Mannitol; Molybdate; Ammonium; NMN; Nitrite; Nitrate; O2; Octadecanoate (n-C18:0); Octadecenoate (n-C18:1); L Ornithine; Ornithine; Oxalate; Phenylacetaldehyde; Phenylethyl alcohol; Phenethylamine; L-Phenylalanine; Phosphate; Propanoyl phosphate; Diphosphate; L-Proline; Proline-histidine-glutamine tripeptide; Putrescine; Pyoverdine P putida specific; Raffinose; D-Ribose; Riboflavin C17H20N4O6; L-Rhamnose; Sulfur; Salicylate; Salmochelin-S4; Salmochelin-S4-Fe-III; Salicin; D-Sorbitol; D-Serine; L-Serine; Serine-glutamine-glycine tripeptide; Sulfate; Spermidine; Staphyloferrin A; Staphyloferrin B; Succinate; Sucrose; Taurine; Tagatose; Thiamin; L-Threonine; Thymidine; Trehalose; L-Tryptophan; Thiosulfate; Tetradecanoate (n-C14:0); Trithionate; L-Tyrosine; UDP-N-acetyl-D-glucosamine; Undecaprenyl diphosphate; Undecaprenyl phosphate; Uracil; Urate; Urea; Uridine; L-Valine; Xanthine; Xylotriose; D-Xylose; Xylan (4 backbone units, 1 glcur side chain); Xylobiose; Zinc.